Pathway: Carbon metabolism - Pseudomonas parafulva
KEGG pathway ppv01200
Organism: Pseudomonas parafulva (Prokaryotes > Bacteria > other Gammaproteobacteria > Pseudomonas)
Derived from the reference map by orthology, which does not show that the pathway is active here.
Class: Pathway map

[Pentose phosphate pathway (Pentose phosphate cycle) (module M00004, complete in this genome)]
1. beta-D-Glucose 6-phosphate => D-Glucono-1,5-lactone 6-phosphate. beta-D-Glucose 6-phosphate + NADP+ <=> D-Glucono-1,5-lactone 6-phosphate + NADPH + H+ (R02736, EC 1.1.1.363, 1.1.1.49). Catalysed by glucose-6-phosphate 1-dehydrogenase: NJ69_01675, NJ69_06425, NJ69_19330. Alternatively: beta-D-Glucose 6-phosphate + NAD+ <=> D-Glucono-1,5-lactone 6-phosphate + NADH + H+ (R10907, EC 1.1.1.363). Catalysed by glucose-6-phosphate 1-dehydrogenase: NJ69_01675, NJ69_06425, NJ69_19330.
2. D-Glucono-1,5-lactone 6-phosphate => 6-Phospho-D-gluconate. D-Glucono-1,5-lactone 6-phosphate + H2O <=> 6-Phospho-D-gluconate (R02035, EC 3.1.1.31). Catalysed by 6-phosphogluconolactonase: NJ69_01680.
3. 6-Phospho-D-gluconate => D-Ribulose 5-phosphate. 6-Phospho-D-gluconate + NADP+ <=> D-Ribulose 5-phosphate + CO2 + NADPH + H+ (R01528, EC 1.1.1.44). Catalysed by 6-phosphogluconate dehydrogenase: NJ69_06420. Alternatively: 6-Phospho-D-gluconate + NAD+ <=> D-Ribulose 5-phosphate + CO2 + NADH + H+ (R10221, EC 1.1.1.343). Catalysed by 6-phosphogluconate dehydrogenase: NJ69_06420.
4. D-Ribulose 5-phosphate <=> D-Xylulose 5-phosphate (R01529, EC 5.1.3.1). Catalysed by ribulose-phosphate 3-epimerase: NJ69_16530.
5. From the product of step 3: D-Ribulose 5-phosphate <=> D-Ribose 5-phosphate. D-Ribose 5-phosphate <=> D-Ribulose 5-phosphate (R01056, EC 5.3.1.6). Catalysed by ribose 5-phosphate isomerase A: NJ69_18085.
6. D-Ribose 5-phosphate + D-Xylulose 5-phosphate <=> Sedoheptulose 7-phosphate + D-Glyceraldehyde 3-phosphate. Sedoheptulose 7-phosphate + D-Glyceraldehyde 3-phosphate <=> D-Ribose 5-phosphate + D-Xylulose 5-phosphate (R01641, EC 2.2.1.1). Catalysed by transketolase: NJ69_21005.
7. Sedoheptulose 7-phosphate + D-Glyceraldehyde 3-phosphate <=> D-Erythrose 4-phosphate + D-Fructose 6-phosphate (R08575, EC 2.2.1.2). Catalysed by transaldolase: NJ69_10370.
8. D-Erythrose 4-phosphate + D-Xylulose 5-phosphate <=> D-Fructose 6-phosphate + D-Glyceraldehyde 3-phosphate. D-Fructose 6-phosphate + D-Glyceraldehyde 3-phosphate <=> D-Erythrose 4-phosphate + D-Xylulose 5-phosphate (R01067, EC 2.2.1.1). Catalysed by transketolase: NJ69_21005.
9. D-Fructose 6-phosphate <=> alpha-D-Glucose 6-phosphate. alpha-D-Glucose 6-phosphate <=> D-Fructose 6-phosphate (R13199, EC 5.3.1.9). Catalysed by glucose-6-phosphate isomerase: NJ69_00360.
10. alpha-D-Glucose 6-phosphate <=> beta-D-Glucose 6-phosphate (R02739, EC 5.3.1.9). Catalysed by glucose-6-phosphate isomerase: NJ69_00360.

[Citrate cycle (TCA cycle, Krebs cycle) (module M00009, complete in this genome)]
1. Acetyl-CoA + Oxaloacetate <=> Citrate. Citrate + CoA <=> Acetyl-CoA + H2O + Oxaloacetate (R00351, EC 2.3.3.1, 2.3.3.5). Catalysed by citrate synthase: gltA (NJ69_10155); 2-methylcitrate synthase: NJ69_04900.
2. Citrate => Isocitrate. Citrate <=> cis-Aconitate + H2O (R01325, EC 4.2.1.3). Catalysed by aconitate hydratase: NJ69_04515; aconitate hydratase 2 / 2-methylisocitrate dehydratase: NJ69_04915. Then: Isocitrate <=> cis-Aconitate + H2O (R01900, EC 4.2.1.3). Catalysed by aconitate hydratase: NJ69_04515; aconitate hydratase 2 / 2-methylisocitrate dehydratase: NJ69_04915. Alternatively: Citrate <=> Isocitrate (R01324, EC 4.2.1.3). Catalysed by aconitate hydratase: NJ69_04515; aconitate hydratase 2 / 2-methylisocitrate dehydratase: NJ69_04915.
3. Isocitrate => 2-Oxoglutarate. Isocitrate + NADP+ <=> Oxalosuccinate + NADPH + H+ (R01899, EC 1.1.1.42). Catalysed by isocitrate dehydrogenase: NJ69_09515. Then: Oxalosuccinate <=> 2-Oxoglutarate + CO2 (R00268, EC 1.1.1.42). Catalysed by isocitrate dehydrogenase: NJ69_09515. Alternatively: Isocitrate + NADP+ <=> 2-Oxoglutarate + CO2 + NADPH + H+ (R00267, EC 1.1.1.42). Catalysed by isocitrate dehydrogenase: NJ69_09515.
4. 2-Oxoglutarate + Enzyme N6-(lipoyl)lysine => [Dihydrolipoyllysine-residue succinyltransferase] S-succinyldihydrolipoyllysine. 2-Oxoglutarate + Thiamin diphosphate <=> 3-Carboxy-1-hydroxypropyl-ThPP + CO2 (R00621, EC 1.2.4.2). Catalysed by 2-oxoglutarate dehydrogenase E1 component: NJ69_10130. Then: 3-Carboxy-1-hydroxypropyl-ThPP + Enzyme N6-(lipoyl)lysine <=> [Dihydrolipoyllysine-residue succinyltransferase] S-succinyldihydrolipoyllysine + Thiamin diphosphate (R03316, EC 1.2.4.2). Catalysed by 2-oxoglutarate dehydrogenase E1 component: NJ69_10130. Alternatively: 2-Oxoglutarate + Enzyme N6-(lipoyl)lysine <=> [Dihydrolipoyllysine-residue succinyltransferase] S-succinyldihydrolipoyllysine + CO2 (R01700, EC 1.2.4.2). Catalysed by 2-oxoglutarate dehydrogenase E1 component: NJ69_10130.
5. [Dihydrolipoyllysine-residue succinyltransferase] S-succinyldihydrolipoyllysine => Succinyl-CoA + Enzyme N6-(dihydrolipoyl)lysine. Succinyl-CoA + Enzyme N6-(dihydrolipoyl)lysine <=> CoA + [Dihydrolipoyllysine-residue succinyltransferase] S-succinyldihydrolipoyllysine (R02570, EC 2.3.1.61). Catalysed by 2-oxoglutarate dehydrogenase E2 component (dihydrolipoamide succinyltransferase): NJ69_10125.
6. Enzyme N6-(dihydrolipoyl)lysine => Enzyme N6-(lipoyl)lysine. Enzyme N6-(dihydrolipoyl)lysine + NAD+ <=> Enzyme N6-(lipoyl)lysine + NADH + H+ (R07618, EC 1.8.1.4). Catalysed by dihydrolipoyl dehydrogenase: NJ69_10120, NJ69_11175.
7. Succinyl-CoA <=> Succinate. ATP + Succinate + CoA <=> ADP + Orthophosphate + Succinyl-CoA (R00405, EC 6.2.1.5). Catalysed by succinyl-CoA synthetase alpha subunit: NJ69_10110; succinyl-CoA synthetase beta subunit: sucC (NJ69_10115). Alternatively: Succinyl-CoA + Acetate <=> Acetyl-CoA + Succinate (R10343, EC 2.8.3.18). Catalysed by succinyl-CoA:acetate CoA-transferase: NJ69_19640.
8. Succinate <=> Fumarate. Quinone + Succinate <=> Hydroquinone + Fumarate (R02164, EC 1.3.5.1). Catalysed by succinate dehydrogenase flavoprotein subunit: sdhA (NJ69_10140); succinate dehydrogenase iron-sulfur subunit: sdhB (NJ69_10135); succinate dehydrogenase cytochrome b subunit: NJ69_10150; succinate dehydrogenase membrane anchor subunit: NJ69_10145.
9. Fumarate <=> (S)-Malate. (S)-Malate <=> Fumarate + H2O (R01082, EC 4.2.1.2). Catalysed by fumarate hydratase, class I: NJ69_13215; fumarate hydratase, class II: aspA (NJ69_01330), NJ69_11845, fumC (NJ69_15180).
10. (S)-Malate => Oxaloacetate. (S)-Malate + Quinone <=> Oxaloacetate + Hydroquinone (R00361, EC 1.1.5.4). Catalysed by malate dehydrogenase (quinone): NJ69_02840, NJ69_07560, NJ69_14455.

[Glycolysis, core module involving three-carbon compounds (module M00002, complete in this genome)]
1. Glycerone phosphate <=> D-Glyceraldehyde 3-phosphate. D-Glyceraldehyde 3-phosphate <=> Glycerone phosphate (R01015, EC 5.3.1.1). Catalysed by triosephosphate isomerase (TIM): NJ69_00290.
2. D-Glyceraldehyde 3-phosphate <=> 3-Phospho-D-glyceroyl phosphate. D-Glyceraldehyde 3-phosphate + Orthophosphate + NAD+ <=> 3-Phospho-D-glyceroyl phosphate + NADH + H+ (R01061, EC 1.2.1.12). Catalysed by glyceraldehyde 3-phosphate dehydrogenase (phosphorylating): gapA (NJ69_01610), NJ69_10455.
3. 3-Phospho-D-glyceroyl phosphate <=> 3-Phospho-D-glycerate. ATP + 3-Phospho-D-glycerate <=> ADP + 3-Phospho-D-glyceroyl phosphate (R01512, EC 2.7.2.3). Catalysed by phosphoglycerate kinase: NJ69_21015.
4. 3-Phospho-D-glycerate <=> 2-Phospho-D-glycerate. 2-Phospho-D-glycerate <=> 3-Phospho-D-glycerate (R01518, EC 5.4.2.12). Catalysed by 2,3-bisphosphoglycerate-independent phosphoglycerate mutase: NJ69_20290.
5. 2-Phospho-D-glycerate <=> Phosphoenolpyruvate. 2-Phospho-D-glycerate <=> Phosphoenolpyruvate + H2O (R00658, EC 4.2.1.11). Catalysed by enolase 1/2/3: eno (NJ69_12770).
6. Phosphoenolpyruvate => Pyruvate. ATP + Pyruvate <=> ADP + Phosphoenolpyruvate (R00200, EC 2.7.1.40). Catalysed by pyruvate kinase: NJ69_04275, NJ69_13205.

[Methylcitrate cycle (module M00982, complete in this genome)]
1. Oxaloacetate + Propanoyl-CoA <=> 2-Methylcitrate. 2-Methylcitrate + CoA <=> Propanoyl-CoA + Oxaloacetate + H2O (R00931, EC 2.3.3.5). Catalysed by 2-methylcitrate synthase: NJ69_04900.
2. 2-Methylcitrate => 2-Methyl-trans-aconitate. 2-Methylcitrate <=> 2-Methyl-trans-aconitate + H2O (R11263, EC 4.2.1.117). Catalysed by 2-methylcitrate dehydratase (2-methyl-trans-aconitate forming): NJ69_04905.
3. 2-Methyl-trans-aconitate <=> (Z)-But-2-ene-1,2,3-tricarboxylate (R11264, EC 5.3.3.-). Catalysed by 2-methylaconitate isomerase: NJ69_04910.
4. (Z)-But-2-ene-1,2,3-tricarboxylate <=> (2S,3R)-3-Hydroxybutane-1,2,3-tricarboxylate. (2S,3R)-3-Hydroxybutane-1,2,3-tricarboxylate <=> (Z)-But-2-ene-1,2,3-tricarboxylate + H2O (R04425, EC 4.2.1.99). Catalysed by aconitate hydratase 2 / 2-methylisocitrate dehydratase: NJ69_04915.
5. (2S,3R)-3-Hydroxybutane-1,2,3-tricarboxylate <=> Succinate. (2S,3R)-3-Hydroxybutane-1,2,3-tricarboxylate <=> Pyruvate + Succinate (R00409, EC 4.1.3.30). Catalysed by isocitrate/methylisocitrate lyase: NJ69_09300; methylisocitrate lyase: prpB (NJ69_04895).
6. Succinate <=> Fumarate. Reaction R02164 (sdhA, sdhB, NJ69_10150, NJ69_10145), as in step 8 of module M00009.
7. Fumarate <=> (S)-Malate. Reaction R01082 (NJ69_13215, aspA, NJ69_11845, fumC), as in step 9 of module M00009.
8. (S)-Malate => Oxaloacetate. Reaction R00361 (NJ69_02840, NJ69_07560, NJ69_14455), as in step 10 of module M00009.

[Entner-Doudoroff pathway, glucose-6P => glyceraldehyde-3P + pyruvate (module M00008, complete in this genome)]
1. beta-D-Glucose 6-phosphate => D-Glucono-1,5-lactone 6-phosphate. Reaction R02736 (NJ69_01675, NJ69_06425, NJ69_19330), as in step 1 of module M00004.
2. D-Glucono-1,5-lactone 6-phosphate => 6-Phospho-D-gluconate. Reaction R02035 (NJ69_01680), as in step 2 of module M00004.
3. 6-Phospho-D-gluconate => 2-Dehydro-3-deoxy-6-phospho-D-gluconate. 6-Phospho-D-gluconate <=> 2-Dehydro-3-deoxy-6-phospho-D-gluconate + H2O (R02036, EC 4.2.1.12). Catalysed by phosphogluconate dehydratase: NJ69_01615.
4. 2-Dehydro-3-deoxy-6-phospho-D-gluconate <=> D-Glyceraldehyde 3-phosphate + Pyruvate (R05605, EC 4.1.2.14). Catalysed by 2-dehydro-3-deoxyphosphogluconate aldolase / (4S)-4-hydroxy-2-oxoglutarate aldolase: NJ69_01685.

[Glycine cleavage system (module M00621, complete in this genome)]
1. Glycine + Lipoylprotein <=> [Protein]-S8-aminomethyldihydrolipoyllysine + CO2 (R03425, EC 1.4.4.2). Catalysed by glycine cleavage system P protein (glycine dehydrogenase): NJ69_01525.
2. [Protein]-S8-aminomethyldihydrolipoyllysine + Tetrahydrofolate <=> Dihydrolipoylprotein + 5,10-Methylenetetrahydrofolate + Ammonia (R04125, EC 2.1.2.10). Catalysed by glycine cleavage system T protein (aminomethyltransferase): gcvT (NJ69_01520), NJ69_19895.
3. Dihydrolipoylprotein => Lipoylprotein. Dihydrolipoylprotein + NAD+ <=> Lipoylprotein + NADH + H+ (R03815, EC 1.8.1.4). Catalysed by dihydrolipoyl dehydrogenase: NJ69_10120, NJ69_11175.
4. From the substrate of step 2: Glycine + Tetrahydrofolate => Ammonia + 5,10-Methylenetetrahydrofolate. Glycine + Tetrahydrofolate + NAD+ <=> 5,10-Methylenetetrahydrofolate + Ammonia + CO2 + NADH + H+ (R01221, EC 1.4.1.27). Catalysed by glycine cleavage system P protein (glycine dehydrogenase): NJ69_01525; dihydrolipoyl dehydrogenase: NJ69_10120, NJ69_11175; glycine cleavage system T protein (aminomethyltransferase): gcvT, NJ69_19895; glycine cleavage system H protein: NJ69_01530, NJ69_19900.

[Serine biosynthesis, glycerate-3P => serine (module M00020, complete in this genome)]
1. 3-Phospho-D-glycerate => 3-Phosphonooxypyruvate. 3-Phospho-D-glycerate + NAD+ <=> 3-Phosphonooxypyruvate + NADH + H+ (R01513, EC 1.1.1.95). Catalysed by D-3-phosphoglycerate dehydrogenase / 2-oxoglutarate reductase: NJ69_08650, NJ69_18110.
2. 3-Phosphonooxypyruvate => O-Phospho-L-serine. O-Phospho-L-serine + 2-Oxoglutarate <=> 3-Phosphonooxypyruvate + L-Glutamate (R04173, EC 2.6.1.52). Catalysed by phosphoserine aminotransferase: NJ69_11775.
3. O-Phospho-L-serine => L-Serine. O-Phospho-L-serine + H2O <=> L-Serine + Orthophosphate (R00582, EC 3.1.3.3). Catalysed by phosphoserine phosphatase: NJ69_21330.

[Cysteine biosynthesis, serine => cysteine (module M00021, complete in this genome)]
1. L-Serine => O-Acetyl-L-serine. L-Serine + Acetyl-CoA <=> O-Acetyl-L-serine + CoA (R00586, EC 2.3.1.30). Catalysed by serine O-acetyltransferase: NJ69_01020, NJ69_17415.
2. O-Acetyl-L-serine + Hydrogen sulfide => L-Cysteine. O-Acetyl-L-serine + Hydrogen sulfide <=> L-Cysteine + Acetate (R00897, EC 2.5.1.47). Catalysed by cysteine synthase: NJ69_03015.

[Reductive pentose phosphate cycle (Calvin cycle) (module M00165, partly present)]
1. CO2 + D-Ribulose 1,5-bisphosphate => 3-Phospho-D-glycerate. Reaction R00024. No gene is listed for this step.
2. 3-Phospho-D-glycerate <=> 3-Phospho-D-glyceroyl phosphate. Reaction R01512 (NJ69_21015), as in step 3 of module M00002.
3. 3-Phospho-D-glyceroyl phosphate <=> D-Glyceraldehyde 3-phosphate. Reaction R01061 (gapA, NJ69_10455), as in step 2 of module M00002.
4. D-Glyceraldehyde 3-phosphate <=> Glycerone phosphate. Reaction R01015 (NJ69_00290), as in step 1 of module M00002.
5. D-Glyceraldehyde 3-phosphate + Glycerone phosphate <=> D-Fructose 1,6-bisphosphate. D-Fructose 1,6-bisphosphate <=> Glycerone phosphate + D-Glyceraldehyde 3-phosphate (R01068, EC 4.1.2.13). Catalysed by fructose-bisphosphate aldolase, class II: NJ69_21030.
6. D-Fructose 1,6-bisphosphate => D-Fructose 6-phosphate. D-Fructose 1,6-bisphosphate + H2O <=> D-Fructose 6-phosphate + Orthophosphate (R00762, EC 3.1.3.11). Catalysed by fructose-1,6-bisphosphatase I: NJ69_20625.
7. D-Fructose 6-phosphate + D-Glyceraldehyde 3-phosphate <=> D-Erythrose 4-phosphate + D-Xylulose 5-phosphate. Reaction R01067 (NJ69_21005), as in step 8 of module M00004.
8. D-Erythrose 4-phosphate + Glycerone phosphate => Sedoheptulose 1,7-bisphosphate. Sedoheptulose 1,7-bisphosphate <=> Glycerone phosphate + D-Erythrose 4-phosphate (R01829, EC 4.1.2.13). Catalysed by fructose-bisphosphate aldolase, class II: NJ69_21030.
9. From the product of step 7: D-Erythrose 4-phosphate + D-Fructose 6-phosphate <=> Sedoheptulose 7-phosphate + D-Glyceraldehyde 3-phosphate. Reaction R08575 (NJ69_10370), as in step 7 of module M00004.
10. From the product of step 8: Sedoheptulose 1,7-bisphosphate => Sedoheptulose 7-phosphate. Reaction R01845. No gene is listed for this step.
11. Sedoheptulose 7-phosphate + D-Glyceraldehyde 3-phosphate <=> D-Ribose 5-phosphate + D-Xylulose 5-phosphate. Reaction R01641 (NJ69_21005), as in step 6 of module M00004.
12. D-Ribose 5-phosphate <=> D-Ribulose 5-phosphate. Reaction R01056 (NJ69_18085), as in step 5 of module M00004.
13. From the product of step 11: D-Xylulose 5-phosphate <=> D-Ribulose 5-phosphate. Reaction R01529 (NJ69_16530), as in step 4 of module M00004.
14. D-Ribulose 5-phosphate => D-Ribulose 1,5-bisphosphate. Reaction R01523. No gene is listed for this step.

[Formaldehyde assimilation, serine pathway (module M00346, partly present)]
1. Glycine => L-Serine. 5,10-Methylenetetrahydrofolate + Glycine + H2O <=> Tetrahydrofolate + L-Serine (R00945, EC 2.1.2.1). Catalysed by glycine hydroxymethyltransferase: glyA (NJ69_14860), glyA (NJ69_16960).
2. L-Serine => Hydroxypyruvate. Reaction R00588. No gene is listed for this step.
3. Hydroxypyruvate => D-Glycerate. D-Glycerate + NAD+ <=> Hydroxypyruvate + NADH + H+ (R01388, EC 1.1.1.29). Catalysed by glycerate dehydrogenase: NJ69_14395.
4. D-Glycerate => 2-Phospho-D-glycerate. D-Glycerate + ATP <=> 2-Phospho-D-glycerate + ADP (R08572, EC 2.7.1.165). Catalysed by glycerate 2-kinase: NJ69_04280.
5. 2-Phospho-D-glycerate <=> Phosphoenolpyruvate. Reaction R00658 (eno), as in step 5 of module M00002.
6. Phosphoenolpyruvate => Oxaloacetate. Orthophosphate + Oxaloacetate <=> H2O + Phosphoenolpyruvate + CO2 (R00345, EC 4.1.1.31). Catalysed by phosphoenolpyruvate carboxylase: NJ69_01970.
7. Oxaloacetate <=> (S)-Malate. Reaction R00342. No gene is listed for this step.
8. (S)-Malate => L-Malyl-CoA. Reaction R01256. No gene is listed for this step.
9. L-Malyl-CoA <=> Glyoxylate. Reaction R00473. No gene is listed for this step.
10. Glyoxylate => Glycine. Reaction R00588. No gene is listed for this step.

[Glyoxylate cycle (module M00012, partly present)]
1. Acetyl-CoA + Oxaloacetate <=> Citrate. Reaction R00351 (gltA, NJ69_04900), as in step 1 of module M00009.
2. Citrate => cis-Aconitate. Reaction R01325 (NJ69_04515, NJ69_04915), as in step 2 of module M00009.
3. cis-Aconitate => Isocitrate. Reaction R01900 (NJ69_04515, NJ69_04915), as in step 2 of module M00009.
4. Isocitrate => Glyoxylate. Isocitrate <=> Succinate + Glyoxylate (R00479, EC 4.1.3.1). Catalysed by isocitrate/methylisocitrate lyase: NJ69_09300.
5. Acetyl-CoA + Glyoxylate <=> (S)-Malate. (S)-Malate + CoA <=> Acetyl-CoA + H2O + Glyoxylate (R00472, EC 2.3.3.9). Catalysed by malate synthase: NJ69_16790.
6. (S)-Malate <=> Oxaloacetate. Reaction R00342. No gene is listed for this step.

[Further reactions]
Acetyl-CoA => Malonyl-CoA. ATP + Acetyl-CoA + HCO3- <=> ADP + Orthophosphate + Malonyl-CoA (R00742, EC 6.4.1.2). Catalysed by acetyl-CoA carboxylase, biotin carboxylase subunit: NJ69_21850; acetyl-CoA carboxylase carboxyl transferase subunit alpha: NJ69_12790; acetyl-CoA carboxylase carboxyl transferase subunit beta: NJ69_03925; acetyl-CoA carboxylase biotin carboxyl carrier protein: NJ69_21855.
3-Hydroxypropionyl-CoA => Propenoyl-CoA. 3-Hydroxypropionyl-CoA <=> Propenoyl-CoA + H2O (R03045, EC 4.2.1.17). Catalysed by 3-hydroxyacyl-CoA dehydrogenase / enoyl-CoA hydratase / 3-hydroxybutyryl-CoA epimerase / enoyl-CoA isomerase: fadB (NJ69_10520).
Crotonoyl-CoA <=> (S)-3-Hydroxybutanoyl-CoA. (S)-3-Hydroxybutanoyl-CoA <=> Crotonoyl-CoA + H2O (R03026, EC 4.2.1.17). Catalysed by 3-hydroxyacyl-CoA dehydrogenase / enoyl-CoA hydratase / 3-hydroxybutyryl-CoA epimerase / enoyl-CoA isomerase: fadB.
(S)-3-Hydroxybutanoyl-CoA <=> Acetoacetyl-CoA. (S)-3-Hydroxybutanoyl-CoA + NAD+ <=> Acetoacetyl-CoA + NADH + H+ (R01975, EC 1.1.1.35). Catalysed by 3-hydroxyacyl-CoA dehydrogenase / enoyl-CoA hydratase / 3-hydroxybutyryl-CoA epimerase / enoyl-CoA isomerase: fadB.
Acetoacetyl-CoA <=> Acetyl-CoA. 2 Acetyl-CoA <=> CoA + Acetoacetyl-CoA (R00238, EC 2.3.1.9). Catalysed by acetyl-CoA C-acetyltransferase: NJ69_09775, NJ69_14155, NJ69_22025.
Pyruvate => Phosphoenolpyruvate. ATP + Pyruvate + H2O <=> AMP + Phosphoenolpyruvate + Orthophosphate (R00199, EC 2.7.9.2). Catalysed by pyruvate, water dikinase: NJ69_04405.
(R)-3-Hydroxybutanoyl-CoA <=> Crotonoyl-CoA. (R)-3-Hydroxybutanoyl-CoA <=> Crotonoyl-CoA + H2O (R03027, EC 4.2.1.55). Catalysed by 3-hydroxybutyryl-CoA dehydratase: NJ69_03075.
Crotonoyl-CoA => (2S)-Ethylmalonyl-CoA. (2S)-Ethylmalonyl-CoA + NADP+ <=> Crotonoyl-CoA + CO2 + NADPH + H+ (R09291, EC 1.3.1.85). Catalysed by crotonyl-CoA carboxylase/reductase: NJ69_15265.
Pyruvate => Oxaloacetate. ATP + Pyruvate + HCO3- <=> ADP + Orthophosphate + Oxaloacetate (R00344, EC 6.4.1.1). Catalysed by pyruvate carboxylase subunit A: NJ69_19350; pyruvate carboxylase subunit B: NJ69_19355.
alpha-D-Glucose => alpha-D-Glucose 6-phosphate. ATP + alpha-D-Glucose <=> ADP + alpha-D-Glucose 6-phosphate (R01786, EC 2.7.1.2). Catalysed by glucokinase: NJ69_01620.
Hydrogen peroxide => Oxygen. 2 Hydrogen peroxide <=> Oxygen + 2 H2O (R00009, EC 1.11.1.6). Catalysed by catalase: NJ69_06865, NJ69_12350, NJ69_16160, katE (NJ69_18605).
Acetyl phosphate <=> Acetyl-CoA. Acetyl-CoA + Orthophosphate <=> CoA + Acetyl phosphate (R00230, EC 2.3.1.8). Catalysed by phosphate acetyltransferase: NJ69_00640.
Acetate => Acetyl-CoA. ATP + Acetate + CoA <=> AMP + Diphosphate + Acetyl-CoA (R00235, EC 6.2.1.1). Catalysed by acetyl-CoA synthetase: NJ69_09785, NJ69_11295.
10-Formyltetrahydrofolate => 5,10-Methenyltetrahydrofolate. 5,10-Methenyltetrahydrofolate + H2O <=> 10-Formyltetrahydrofolate + H+ (R01655, EC 3.5.4.9). Catalysed by methylenetetrahydrofolate dehydrogenase (NADP+) / methenyltetrahydrofolate cyclohydrolase: NJ69_04695.
5,10-Methenyltetrahydrofolate => 5,10-Methylenetetrahydrofolate. 5,10-Methylenetetrahydrofolate + NADP+ <=> 5,10-Methenyltetrahydrofolate + NADPH (R01220, EC 1.5.1.5). Catalysed by methylenetetrahydrofolate dehydrogenase (NADP+) / methenyltetrahydrofolate cyclohydrolase: NJ69_04695.
5,10-Methylenetetrahydrofolate => 5-Methyltetrahydrofolate. 5-Methyltetrahydrofolate + NAD+ <=> 5,10-Methylenetetrahydrofolate + NADH + H+ (R07168, EC 1.5.1.54). Catalysed by methylenetetrahydrofolate reductase (NADH): NJ69_14165, NJ69_20955.
Propanoyl-CoA => Propenoyl-CoA. Electron-transferring flavoprotein + Propanoyl-CoA <=> Reduced electron-transferring flavoprotein + Propenoyl-CoA (R04432, EC 1.3.8.1). Catalysed by butyryl-CoA dehydrogenase: NJ69_09770.
Propanoyl-CoA => Propenoyl-CoA. Propanoyl-CoA + Oxygen <=> Propenoyl-CoA + Hydrogen peroxide (R12356, EC 1.3.3.6). Catalysed by acyl-CoA oxidase: NJ69_03330.
3-Oxopropanoate => Acetyl-CoA. 3-Oxopropanoate + CoA + NAD+ <=> Acetyl-CoA + CO2 + NADH + H+ (R00705, EC 1.2.1.18, 1.2.1.27). Catalysed by malonate-semialdehyde dehydrogenase (acetylating) / methylmalonate-semialdehyde dehydrogenase: NJ69_00065, NJ69_22110.
3-Oxopropanoate => Acetyl-CoA. 3-Oxopropanoate + CoA + NADP+ <=> Acetyl-CoA + CO2 + NADPH + H+ (R00706, EC 1.2.1.18). Catalysed by malonate-semialdehyde dehydrogenase (acetylating) / methylmalonate-semialdehyde dehydrogenase: NJ69_00065, NJ69_22110.
Oxaloacetate => Phosphoenolpyruvate. ATP + Oxaloacetate <=> ADP + Phosphoenolpyruvate + CO2 (R00341, EC 4.1.1.49). Catalysed by phosphoenolpyruvate carboxykinase (ATP): NJ69_17290.
(S)-Malate <=> Pyruvate + CO2. (S)-Malate + NADP+ <=> Pyruvate + CO2 + NADPH + H+ (R00216, EC 1.1.1.40). Catalysed by malate dehydrogenase (oxaloacetate-decarboxylating)(NADP+): NJ69_20140.
D-Ribose 5-phosphate <=> 5-Phospho-alpha-D-ribose 1-diphosphate. ATP + D-Ribose 5-phosphate <=> AMP + 5-Phospho-alpha-D-ribose 1-diphosphate (R01049, EC 2.7.6.1). Catalysed by ribose-phosphate pyrophosphokinase: NJ69_14570.
Pyruvate => Acetyl-CoA. Pyruvate + CoA + NAD+ <=> Acetyl-CoA + CO2 + NADH + H+ (R00209, EC 1.2.1.104). Catalysed by pyruvate dehydrogenase E1 component: NJ69_03355, aceE (NJ69_16875); dihydrolipoyl dehydrogenase: NJ69_10120, NJ69_11175; pyruvate dehydrogenase E2 component (dihydrolipoyllysine-residue acetyltransferase): NJ69_16880, NJ69_21825.
Crotonoyl-CoA => Butanoyl-CoA. Butanoyl-CoA + NAD+ <=> Crotonoyl-CoA + NADH + H+ (R01171, EC 1.3.1.44). Catalysed by enoyl-[acyl-carrier protein] reductase / trans-2-enoyl-CoA reductase (NAD+): NJ69_14125.
Butanoyl-CoA => Crotonoyl-CoA. Butanoyl-CoA + FAD <=> FADH2 + Crotonoyl-CoA (R01175, EC 1.3.3.6, 1.3.8.1). Catalysed by acyl-CoA oxidase: NJ69_03330; butyryl-CoA dehydrogenase: NJ69_09770.
D-Glyceraldehyde 3-phosphate => 3-Phospho-D-glycerate. D-Glyceraldehyde 3-phosphate + NADP+ + H2O <=> 3-Phospho-D-glycerate + NADPH + H+ (R01058, EC 1.2.1.9). Catalysed by glyceraldehyde-3-phosphate dehydrogenase (NADP+): NJ69_07080.
2-Oxoglutarate => Succinyl-CoA. 2-Oxoglutarate + CoA + NAD+ <=> Succinyl-CoA + CO2 + NADH + H+ (R08549, EC 1.2.1.105). Catalysed by 2-oxoglutarate dehydrogenase E1 component: NJ69_10130; dihydrolipoyl dehydrogenase: NJ69_10120, NJ69_11175; 2-oxoglutarate dehydrogenase E2 component (dihydrolipoamide succinyltransferase): NJ69_10125.
alpha-D-Glucose 6-phosphate <=> beta-D-Fructose 6-phosphate (R02740, EC 5.3.1.9). Catalysed by glucose-6-phosphate isomerase: NJ69_00360.
L-Serine => Ammonia + Pyruvate. L-Serine <=> Pyruvate + Ammonia (R00220, EC 4.3.1.17, 4.3.1.19). Catalysed by L-serine dehydratase: NJ69_06645, NJ69_17090; threonine dehydratase: NJ69_03070, NJ69_07065, NJ69_18080; L-serine/L-threonine ammonia-lyase: NJ69_05930.
Ammonia => Carbamoyl phosphate. ATP + Ammonia + HCO3- <=> ADP + Carbamoyl phosphate + H2O (R00150, EC 2.7.2.2). Catalysed by carbamate kinase: NJ69_01545.
Formate => CO2. Formate + NAD+ <=> H+ + CO2 + NADH (R00519, EC 1.17.1.9). Catalysed by formate dehydrogenase major subunit: NJ69_10230, NJ69_16120, NJ69_16125; formate dehydrogenase iron-sulfur subunit: NJ69_10235, NJ69_16115; formate dehydrogenase subunit delta: NJ69_10225; formate dehydrogenase subunit gamma: NJ69_10240, NJ69_16110.
D-Gluconic acid => 6-Phospho-D-gluconate. ATP + D-Gluconic acid <=> ADP + 6-Phospho-D-gluconate (R01737, EC 2.7.1.12). Catalysed by gluconokinase: NJ69_08385.
Formaldehyde => Formate. S-Formylglutathione + H2O <=> Formate + Glutathione (R00527, EC 3.1.2.12). Catalysed by S-formylglutathione hydrolase: NJ69_12745.
Formaldehyde => Formate. Formaldehyde + NAD+ + H2O <=> Formate + NADH + H+ (R00604, EC 1.2.1.46). Catalysed by glutathione-independent formaldehyde dehydrogenase: NJ69_16930.
Formaldehyde => Formate. S-(Hydroxymethyl)glutathione + NAD+ <=> S-Formylglutathione + NADH + H+ (R06983, EC 1.1.1.284). Catalysed by S-(hydroxymethyl)glutathione dehydrogenase / alcohol dehydrogenase: NJ69_12750.

[Modules complete in this genome]
Serine biosynthesis, glycerate-3P => serine (M00020)
Cysteine biosynthesis, serine => cysteine (M00021)
Citrate cycle, first carbon oxidation, oxaloacetate => 2-oxoglutarate (M00010)
Citrate cycle, second carbon oxidation, 2-oxoglutarate => oxaloacetate (M00011)
Glycolysis, core module involving three-carbon compounds (M00002)
Pentose phosphate pathway (Pentose phosphate cycle) (M00004)
PRPP biosynthesis, ribose-5P => PRPP (M00005)
Pentose phosphate pathway, oxidative phase, glucose-6P => ribulose-5P (M00006)
Pentose phosphate pathway, non-oxidative phase, fructose-6P => ribose-5P (M00007)
Entner-Doudoroff pathway, glucose-6P => glyceraldehyde-3P + pyruvate (M00008)
Citrate cycle (TCA cycle, Krebs cycle) (M00009)
Glycine cleavage system (M00621)
Pyruvate oxidation, pyruvate => acetyl-CoA (M00307)
Methylcitrate cycle (M00982)
